allWorkspace (diCenzo-Lab/011_2023_Soybean_FBA): Reactions with no subsystem (part 5 of 5)
Organism: an organism or community that the file does not name
661 reactions and 2632 genes.

527. N-ACETYLTRANSFER-RXN
   acetyl-CoA + L-glutamate → H+ + CoA + N-acetyl-L-glutamate  (plastid)
   Genes: Leave_GN7V-51446 or Leave_GN7V-61709 or Leave_GN7V-55757 or Leave_GN7V-60143 or Leave_GN7V-53967 or Leave_GN7V-41618 or Leave_GN7V-55969 or Leave_GN7V-66797

528. CHORISMATEMUT-RXN
   chorismate ⇌ prephenate  (plastid)
   Genes: Leave_GN7V-45275 or Leave_GN7V-45615 or Leave_GN7V-46501 or Leave_GN7V-48809 or Leave_GN7V-52517 or Leave_GN7V-54594 or Leave_GN7V-55406 or Leave_GN7V-58256 or Leave_GN7V-63093 or Leave_GN7V-64424

529. RXN-9634 p
   R-3-hydroxystearoyl-ACPs p → H2O + Octadec-2-enoyl-ACPs p  (plastid)

530. PHOSPHORIBULOKINASE-RXN
   ATP + D-ribulose 5-phosphate → H+ + ADP + D-ribulose-1,5-bisphosphate  (plastid)
   Genes: Leave_GN7V-45042 or Leave_GN7V-46588

531. RXN-961
   oxygen + D-ribulose-1,5-bisphosphate → 2 H+ + 3-phospho-D-glycerate + 2-phosphoglycolate  (plastid)

532. RIB5PISOM-RXN
   D-ribose 5-phosphate ⇌ D-ribulose 5-phosphate  (plastid)
   Genes: Leave_GN7V-65029 or Leave_GN7V-65221 or Leave_GN7V-65586 or Leave_GN7V-44832 or Leave_GN7V-49691 or Leave_GN7V-49897 or Leave_GN7V-51962 or Leave_GN7V-57111

533. RIBULP3EPIM-RXN
   D-ribulose 5-phosphate ⇌ D-xylulose 5-phosphate  (plastid)
   Genes: Leave_GN7V-41309 or Leave_GN7V-41776 or Leave_GN7V-44965 or Leave_GN7V-61836

534. 3-hydroxyhexanoyl-[acyl-carrier protein] dehydratase
   an (R)-3-hydroxyhexanoyl-[acp] → H2O + a trans hex-2-enoyl-[acp]  (plastid)

535. IMIDPHOSDEHYD-RXN
   D-erythro-imidazole-glycerol-phosphate → H2O + imidazole acetol-phosphate  (plastid)
   Genes: Leave_GN7V-43656 or Leave_GN7V-46424 or Leave_GN7V-59941

536. ADENYL-KIN-RXN
   ATP + AMP → 2 ADP  (cytosol)
   Genes: Leave_GN7V-66511 or Leave_GN7V-42186 or Leave_GN7V-42576 or Leave_GN7V-43034 or Leave_GN7V-43101 or Leave_GN7V-43222 or Leave_GN7V-45076 or Leave_GN7V-46322 or Leave_GN7V-46627 or Leave_GN7V-47378 or Leave_GN7V-47649 or Leave_GN7V-47889 or Leave_GN7V-56104 or Leave_GN7V-58443 or Leave_GN7V-58456 or Leave_GN7V-60018 or Leave_GN7V-62314 or Leave_GN7V-63430 or Leave_GN7V-63706 or Leave_GN7V-64152

537. ADENYL-KIN-RXN
   AMP + ATP → 2 ADP  (mitochondrion)
   Genes: Leave_GN7V-66511 or Leave_GN7V-42186 or Leave_GN7V-42576 or Leave_GN7V-43034 or Leave_GN7V-43101 or Leave_GN7V-43222 or Leave_GN7V-45076 or Leave_GN7V-46322 or Leave_GN7V-46627 or Leave_GN7V-47378 or Leave_GN7V-47649 or Leave_GN7V-47889 or Leave_GN7V-56104 or Leave_GN7V-58443 or Leave_GN7V-58456 or Leave_GN7V-60018 or Leave_GN7V-62314 or Leave_GN7V-63430 or Leave_GN7V-63706 or Leave_GN7V-64152

538. ADENYL-KIN-RXN
   AMP p + ATP → 2 ADP  (plastid)
   Genes: Leave_GN7V-66511 or Leave_GN7V-42186 or Leave_GN7V-42576 or Leave_GN7V-43034 or Leave_GN7V-43101 or Leave_GN7V-43222 or Leave_GN7V-45076 or Leave_GN7V-46322 or Leave_GN7V-46627 or Leave_GN7V-47378 or Leave_GN7V-47649 or Leave_GN7V-47889 or Leave_GN7V-56104 or Leave_GN7V-58443 or Leave_GN7V-58456 or Leave_GN7V-60018 or Leave_GN7V-62314 or Leave_GN7V-63430 or Leave_GN7V-63706 or Leave_GN7V-64152

539. ASPARTATEKIN-RXN
   ATP + L-ASPARTATE p → ADP + L-aspartyl-4-phosphate  (plastid)
   Genes: Leave_GN7V-42560 or Leave_GN7V-43545 or Leave_GN7V-44712 or Leave_GN7V-49052 or Leave_GN7V-54425 or Leave_GN7V-60591 or Leave_GN7V-64126

540. ATP-CITRATE-PRO-S--LYASE-RXN
   CoA + ATP + citrate → phosphate + acetyl-CoA + ADP + OXALACETIC ACID c  (cytosol)
   Genes: Leave_GN7V-40936 or Leave_GN7V-45274 or Leave_GN7V-48631 or Leave_GN7V-53058 or Leave_GN7V-53768 or Leave_GN7V-57385 or Leave_GN7V-58292 or Leave_GN7V-59896 or Leave_GN7V-60578 or Leave_GN7V-62431 or Leave_GN7V-63846

541. Arachidate_ACT
   CoA + ATP + arachidate → diphosphate + AMP + arachidoyl-CoA  (peroxisome)

542. Arachidoyl-CoA_oxi
   NAD+ + H2O + CoA + arachidoyl-CoA + FAD x → NADH + acetyl-CoA + STEAROYL-COA x + FADH2 x  (peroxisome)

543. ACETYL-COA-ACETYLTRANSFER-RXN
   2 acetyl-CoA ⇌ CoA + acetoacetyl-CoA  (peroxisome)
   Genes: Leave_GN7V-51440 or Leave_GN7V-48250 or Leave_GN7V-47291 or Leave_GN7V-40728

544. MALSYN-RXN
   H2O + acetyl-CoA + GLYOX x → H+ + CoA + MAL x  (peroxisome)
   Genes: Leave_GN7V-46910 or Leave_GN7V-47551 or Leave_GN7V-62364

545. MALATE-DEH-RXN
   NAD+ + MAL x ⇌ NADH + H+ + OXALACETIC ACID x  (peroxisome)
   Genes: Leave_GN7V-64411 or Leave_GN7V-63744 or Leave_GN7V-62670 or Leave_GN7V-61234 or Leave_GN7V-60222 or Leave_GN7V-58493 or Leave_GN7V-55246 or Leave_GN7V-52413 or Leave_GN7V-51674 or Leave_GN7V-43584 or Leave_GN7V-43515 or Leave_GN7V-41749 or Leave_GN7V-41749 or Leave_GN7V-43515 or Leave_GN7V-43584 or Leave_GN7V-51674 or Leave_GN7V-52413 or Leave_GN7V-55246 or Leave_GN7V-58493 or Leave_GN7V-60222 or Leave_GN7V-61234 or Leave_GN7V-62670 or Leave_GN7V-63744 or Leave_GN7V-64411

546. ASPAMINOTRANS-RXN
   2-KETOGLUTARATE x + L-ASPARTATE x ⇌ GLT x + OXALACETIC ACID x  (peroxisome)
   Genes: Leave_GN7V-55492 or Leave_GN7V-63780 or Leave_GN7V-48344 or Leave_GN7V-50509 or Leave_GN7V-62172 or Leave_GN7V-48800 or Leave_GN7V-43846 or Leave_GN7V-49869 or Leave_GN7V-49377 or Leave_GN7V-47897 or Leave_GN7V-47759 or Leave_GN7V-47635 or Leave_GN7V-61625 or Leave_GN7V-50050 or Leave_GN7V-42854 or Leave_GN7V-64674

547. GPT
   2-KETOGLUTARATE x + L-alanine ⇌ pyruvate + GLT x  (peroxisome)
   Genes: Leave_GN7V-46060 or Leave_GN7V-51425 or Leave_GN7V-59124 or Leave_GN7V-53081 or Leave_GN7V-64082 or Leave_GN7V-42853

548. GLYCINE-AMINOTRANSFERASE-RXN
   2-KETOGLUTARATE x + GLY x ⇌ GLYOX x + GLT x  (peroxisome)
   Genes: Leave_GN7V-46060 or Leave_GN7V-51425 or Leave_GN7V-59731 or Leave_GN7V-45255 or Leave_GN7V-56967

549. ALANINE--GLYOXYLATE-AMINOTRANSFERASE-RXN
   L-alanine + GLYOX x ⇌ pyruvate + GLY x  (peroxisome)
   Genes: Leave_GN7V-46060 or Leave_GN7V-51425 or Leave_GN7V-59731 or Leave_GN7V-66223 or Leave_GN7V-66748 or Leave_GN7V-40656 or Leave_GN7V-41377 or Leave_GN7V-45255 or Leave_GN7V-46142 or Leave_GN7V-49174 or Leave_GN7V-51006 or Leave_GN7V-56967 or Leave_GN7V-58272 or Leave_GN7V-62119

550. SERINE-GLYOXYLATE-AMINOTRANSFERASE-RXN
   GLYOX x + SER x ⇌ GLY x + hydroxypyruvate  (peroxisome)
   Genes: Leave_GN7V-59731 or Leave_GN7V-45255 or Leave_GN7V-56967

551. HYDROXYPYRUVATE-REDUCTASE-RXN
   NADH + H+ + hydroxypyruvate → NAD+ + GLYCERATE x  (peroxisome)
   Genes: Leave_GN7V-64068 or Leave_GN7V-45054 or Leave_GN7V-56462 or Leave_GN7V-64381 or Leave_GN7V-60593 or Leave_GN7V-42099 or Leave_GN7V-52671 or Leave_GN7V-41339 or Leave_GN7V-46541 or Leave_GN7V-60785 or Leave_GN7V-42787 or Leave_GN7V-65787 or Leave_GN7V-66173

552. BHBDCLOS-RXN
   NAD+ + (R)-3-hydroxybutanoyl-CoA → NADH + H+ + acetoacetyl-CoA  (peroxisome)
   Genes: Leave_GN7V-51052 or Leave_GN7V-60682 or Leave_GN7V-53868

553. GLUTACONYL-COA-DECARBOXYLASE-RXN x
   H+ + GLUTACONYL-COA x → crotonyl-CoA + CARBON-DIOXIDE x  (peroxisome)

554. 3-HYDROXBUTYRYL-COA-DEHYDRATASE-RXN
   crotonyl-CoA + H2O → (R)-3-hydroxybutanoyl-CoA  (peroxisome)
   Genes: Leave_GN7V-51052 or Leave_GN7V-50298 or Leave_GN7V-63183 or Leave_GN7V-53868 or Leave_GN7V-60682 or Leave_GN7V-66931

555. GLUTATHIONE-REDUCT-NADPH-RXN
   H+ + glutathione disulfide + NADPH → 2 glutathione + NADP+  (peroxisome)
   Genes: Leave_GN7V-65802 or Leave_GN7V-67290 or Leave_GN7V-43768 or Leave_GN7V-49552 or Leave_GN7V-51135 or Leave_GN7V-58185 or Leave_GN7V-60196

556. 1.8.5.1-RXN
   L-dehydro-ascorbate + 2 glutathione → H+ + L-ascorbate + glutathione disulfide  (peroxisome)
   Genes: Leave_GN7V-48942 or Leave_GN7V-52337 or Leave_GN7V-63623 or Leave_GN7V-64803 or Leave_GN7V-65178 or Leave_GN7V-65483 or Leave_GN7V-65850 or Leave_GN7V-65899 or Leave_GN7V-66048 or Leave_GN7V-66098 or Leave_GN7V-66117 or Leave_GN7V-66372 or Leave_GN7V-66404 or Leave_GN7V-66953 or Leave_GN7V-67173 or Leave_GN7V-63573

557. Ascorbic acid peroxidase
   H+ + L-ascorbate + hydrogen peroxide → L-dehydro-ascorbate + 2 H2O  (peroxisome)
   Genes: Leave_GN7V-59729 or Leave_GN7V-41364

558. 3.5.2.17-RXN
   H2O + 5-hydroxyisourate → H+ + 2-oxo-4-hydroxy-4-carboxy-5-ureidoimidazoline  (peroxisome)
   Genes: Leave_GN7V-57362 or Leave_GN7V-50726 or Leave_GN7V-51170 or Leave_GN7V-52127 or Leave_GN7V-55675 or Leave_GN7V-61315 or Leave_G-10283

559. RXN-6201
   H+ + 2-oxo-4-hydroxy-4-carboxy-5-ureidoimidazoline → CARBON-DIOXIDE x + S-ALLANTOIN x  (peroxisome)
   Genes: Leave_GN7V-51170 or Leave_GN7V-52127

560. L-ascorbate peroxidase
   2 H+ + 2 L-ascorbate + hydrogen peroxide → 2 monodehydroascorbate radical + 2 H2O  (peroxisome)
   Genes: Leave_GN7V-64993 or Leave_GN7V-66229 or Leave_GN7V-66646 or Leave_GN7V-66899 or Leave_GN7V-67004 or Leave_GN7V-41364 or Leave_GN7V-41889 or Leave_GN7V-44035 or Leave_GN7V-46867 or Leave_GN7V-51371 or Leave_GN7V-51428 or Leave_GN7V-51969 or Leave_GN7V-53242 or Leave_GN7V-56637 or Leave_GN7V-57833 or Leave_GN7V-59729 or Leave_GN7V-61834 or Leave_GN7V-63811

561. 1.6.5.4-RXN
   NADH + 2 monodehydroascorbate radical → H+ + NAD+ + 2 L-ascorbate  (peroxisome)
   Genes: Leave_GN7V-60314 or Leave_GN7V-64846 or Leave_GN7V-64895 or Leave_GN7V-65057 or Leave_GN7V-65194 or Leave_GN7V-65319 or Leave_GN7V-65856 or Leave_GN7V-65860 or Leave_GN7V-65893 or Leave_GN7V-65897 or Leave_GN7V-65905 or Leave_GN7V-66298 or Leave_GN7V-66336 or Leave_GN7V-66537 or Leave_GN7V-66601 or Leave_GN7V-66607 or Leave_GN7V-66681 or Leave_GN7V-66869 or Leave_GN7V-67176 or Leave_GN7V-41157 or Leave_GN7V-41163 or Leave_GN7V-41796 or Leave_GN7V-42686 or Leave_GN7V-43472 or Leave_GN7V-44372 or Leave_GN7V-44451 or Leave_GN7V-44600 or Leave_GN7V-44811 or Leave_GN7V-45317 or Leave_GN7V-48628 or Leave_GN7V-50328 or Leave_GN7V-50384 or Leave_GN7V-50498 or Leave_GN7V-50703 or Leave_GN7V-52090 or Leave_GN7V-52981 or Leave_GN7V-53167 or Leave_GN7V-53825 or Leave_GN7V-56514 or Leave_GN7V-57980 or Leave_GN7V-58018 or Leave_GN7V-58058 or Leave_GN7V-58964 or Leave_GN7V-60324 or Leave_GN7V-60710 or Leave_GN7V-60916 or Leave_GN7V-61695 or Leave_GN7V-62914 or Leave_GN7V-63637

562. Beta_Oxidation
   7 NAD+ + 7 H2O + 8 CoA + ATP + 7 oxygen + PALMITATE x → 7 NADH + 7 H+ + diphosphate + 8 acetyl-CoA + AMP + 7 hydrogen peroxide  (peroxisome)

563. Palmityl-CoA_oxi
   NAD+ + H2O + CoA + FAD x + PALMITYL-COA x → NADH + acetyl-CoA + FADH2 x + myristoyl-CoA  (peroxisome)

564. FAD
   oxygen + FADH2 x → H+ + hydrogen peroxide + FAD x  (peroxisome)

565. Stearoyl-CoA_oxi
   NAD+ + H2O + CoA + STEAROYL-COA x + FAD x → NADH + acetyl-CoA + FADH2 x + PALMITYL-COA x  (peroxisome)

566. Tetradecanoyl-CoA_oxi
   6 NAD+ + 6 H2O + 6 CoA + 6 FAD x + myristoyl-CoA → 6 NADH + 7 acetyl-CoA + 6 FADH2 x  (peroxisome)

567. monodehydroascorbate reductase (NADPH)
   2 monodehydroascorbate radical + NADPH → H+ + 2 L-ascorbate + NADP+  (peroxisome)
   Genes: Leave_GN7V-44811 or Leave_GN7V-50498

568. ISOCITDEH-RXN
   NADP+ + THREO-DS-ISO-CITRATE x → 2-KETOGLUTARATE x + CARBON-DIOXIDE x + NADPH  (peroxisome)
   Genes: Leave_GN7V-41191 or Leave_GN7V-41964 or Leave_GN7V-49349 or Leave_GN7V-50896 or Leave_GN7V-54368 or Leave_GN7V-59138

569. INORGPYROPHOSPHAT-RXN
   H2O + diphosphate → H+ + 2 Pi x  (peroxisome)
   Genes: Leave_GN7V-46444 or Leave_GN7V-49466 or Leave_GN7V-46090 or Leave_GN7V-64113 or Leave_GN7V-62885 or Leave_GN7V-45335 or Leave_GN7V-56475 or Leave_GN7V-59272 or Leave_GN7V-47792 or Leave_GN7V-47565 or Leave_GN7V-47076 or Leave_GN7V-53102 or Leave_GN7V-53619 or Leave_GN7V-65081 or Leave_GN7V-65632 or Leave_GN7V-66359 or Leave_GN7V-41666 or Leave_GN7V-42119 or Leave_GN7V-43763 or Leave_GN7V-45923 or Leave_GN7V-49114 or Leave_GN7V-49735 or Leave_GN7V-50412 or Leave_GN7V-51924 or Leave_GN7V-52041 or Leave_GN7V-52653 or Leave_GN7V-52861 or Leave_GN7V-54500 or Leave_GN7V-55259 or Leave_GN7V-55782 or Leave_GN7V-56148 or Leave_GN7V-56190 or Leave_GN7V-56434 or Leave_GN7V-58080 or Leave_GN7V-59401 or Leave_GN7V-59535 or Leave_GN7V-60217 or Leave_GN7V-60448 or Leave_GN7V-60665 or Leave_GN7V-61407 or Leave_GN7V-63272 or Leave_GN7V-64459

570. URATE-OXIDASE-RXN
   H2O + oxygen + URATE x → 5-hydroxyisourate + hydrogen peroxide  (peroxisome)
   Genes: Leave_GN7V-67280 or Leave_GN7V-41047 or Leave_GN7V-52222

571. CATAL-RXN
   2 hydrogen peroxide → 2 H2O + oxygen  (peroxisome)
   Genes: Leave_GN7V-61479 or Leave_GN7V-48619 or Leave_GN7V-48124 or Leave_GN7V-53454

572. CELLULOSE-SYNTHASE-UDP-FORMING-RXN c
   UDP-D-glucose → H+ + UDP + CELLULOSE c  (cytosol)
   Genes: Leave_GN7V-65475 or Leave_GN7V-41012 or Leave_GN7V-41082 or Leave_GN7V-42567 or Leave_GN7V-42790 or Leave_GN7V-44026 or Leave_GN7V-44174 or Leave_GN7V-44503 or Leave_GN7V-44858 or Leave_GN7V-44897 or Leave_GN7V-45176 or Leave_GN7V-45179 or Leave_GN7V-45264 or Leave_GN7V-45639 or Leave_GN7V-45903 or Leave_GN7V-46533 or Leave_GN7V-46755 or Leave_GN7V-46950 or Leave_GN7V-47758 or Leave_GN7V-47877 or Leave_GN7V-48070 or Leave_GN7V-48115 or Leave_GN7V-48358 or Leave_GN7V-48919 or Leave_GN7V-49792 or Leave_GN7V-50888 or Leave_GN7V-51037 or Leave_GN7V-51192 or Leave_GN7V-53794 or Leave_GN7V-53955 or Leave_GN7V-53987 or Leave_GN7V-54811 or Leave_GN7V-55070 or Leave_GN7V-55747 or Leave_GN7V-56222 or Leave_GN7V-56713 or Leave_GN7V-57147 or Leave_GN7V-57756 or Leave_GN7V-57979 or Leave_GN7V-58575 or Leave_GN7V-58597 or Leave_GN7V-59794 or Leave_GN7V-60258 or Leave_GN7V-60543 or Leave_GN7V-60598 or Leave_GN7V-61318 or Leave_GN7V-62414 or Leave_GN7V-62938 or Leave_GN7V-62964 or Leave_GN7V-63045 or Leave_GN7V-63252 or Leave_GN7V-63476 or Leave_GN7V-63528

573. Deoxycytidylate kinase
   ATP + CMP ⇌ ADP + CDP  (cytosol)
   Genes: Leave_GN7V-54701 or Leave_GN7V-57850

574. CDPKIN-RXN
   ATP + CDP ⇌ ADP + CTP c  (cytosol)
   Genes: Leave_GN7V-52215 or Leave_GN7V-45814 or Leave_GN7V-63860 or Leave_GN7V-56959

575. Deoxycytidylate kinase
   ATP + CMP → ADP + CDP  (plastid)
   Genes: Leave_GN7V-54701 or Leave_GN7V-57850

576. CDPKIN-RXN
   ATP + CDP ⇌ ADP + CTP  (plastid)
   Genes: Leave_GN7V-52215 or Leave_GN7V-45814 or Leave_GN7V-63860 or Leave_GN7V-56959

577. DADPKIN-RXN
   ATP + dADP ⇌ ADP + DATP c  (cytosol)
   Genes: Leave_GN7V-45814 or Leave_GN7V-63860

578. DIAMINOPIMEPIM-RXN
   L,L-diaminopimelate ⇌ meso-diaminopimelate  (plastid)
   Genes: Leave_GN7V-56552 or Leave_GN7V-62720

579. DTMPKI-RXN
   ATP + TMP c ⇌ ADP + dTDP  (cytosol)
   Genes: Leave_GN7V-55791

580. DTDPKIN-RXN
   ATP + dTDP ⇌ ADP + TTP c  (cytosol)
   Genes: Leave_GN7V-45814 or Leave_GN7V-63860

581. GDPKIN-RXN
   ATP + GDP ⇌ ADP + GTP  (cytosol)
   Genes: Leave_GN7V-52215 or Leave_GN7V-56959

582. GDPKIN-RXN
   ATP + GDP ⇌ ADP + GTP  (plastid)
   Genes: Leave_GN7V-52215 or Leave_GN7V-56959

583. GLY3KIN-RXN
   ATP + GLYCERATE p → H+ + ADP + 3-phospho-D-glycerate  (plastid)
   Genes: Leave_GN7V-41514 or Leave_GN7V-45904

584. IPPISOM-RXN
   DELTA3-ISOPENTENYL-PP c ⇌ CPD-4211 c  (cytosol)
   Genes: Leave_GN7V-65186 or Leave_GN7V-40787 or Leave_GN7V-52738

585. L-ARABINOKINASE-RXN
   ATP + L-ARABINOSE c → H+ + ADP + β-L-arabinose 1-phosphate  (cytosol)
   Genes: Leave_GN7V-41944 or Leave_GN7V-56473

586. PHENYLALANINE-AMMONIA-LYASE-RXN
   PHE c → ammonium + trans-cinnamate  (cytosol)
   Genes: Leave_GN7V-43974 or Leave_GN7V-44073 or Leave_GN7V-49999 or Leave_GN7V-53008 or Leave_GN7V-55390 or Leave_GN7V-61343 or Leave_GN7V-63379 or Leave_GN7V-63870

587. PHOSPHOGLUCMUT-RXN
   α-D-glucose 1-phosphate ⇌ β-D-glucose 6-phosphate  (plastid)
   Genes: Leave_GN7V-50206 or Leave_GN7V-55679

588. PHOSPHOMEVALONATE-KINASE-RXN
   ATP + CPD-499 x → ADP + (R)-mevalonate diphosphate  (peroxisome)
   Genes: Leave_GN7V-52565 or Leave_GN7V-63151

589. DIPHOSPHOMEVALONTE-DECARBOXYLASE-RXN
   ATP + (R)-mevalonate diphosphate → ADP + CARBON-DIOXIDE x + DELTA3-ISOPENTENYL-PP x + Pi x  (peroxisome)
   Genes: Leave_GN7V-40834 or Leave_GN7V-63310

590. IPPISOM-RXN
   DELTA3-ISOPENTENYL-PP x ⇌ CPD-4211 x  (peroxisome)
   Genes: Leave_GN7V-65186 or Leave_GN7V-40787 or Leave_GN7V-52738

591. PNKIN-RXN
   ATP + pyridoxine → H+ + ADP + pyridoxine 5'-phosphate  (cytosol)
   Genes: Leave_GN7V-42051 or Leave_GN7V-57000

592. PNPOXI-RXN
   oxygen + pyridoxine 5'-phosphate → hydrogen peroxide + pyridoxal 5'-phosphate  (cytosol)
   Genes: Leave_GN7V-65459 or Leave_GN7V-66152 or Leave_GN7V-51722

593. PRAISOM-RXN
   N-(5-phosphoribosyl)-anthranilate ⇌ 1-(o-carboxyphenylamino)-1'-deoxyribulose 5'-phosphate  (plastid)
   Genes: Leave_GN7V-46890 or Leave_GN7V-47929

594. PRPPSYN-RXN
   ATP + D-ribose 5-phosphate → H+ + AMP + 5-phospho-α-D-ribose 1-diphosphate  (cytosol)
   Genes: Leave_GN7V-40519 or Leave_GN7V-40545 or Leave_GN7V-41199 or Leave_GN7V-42011 or Leave_GN7V-49448 or Leave_GN7V-52088 or Leave_GN7V-56598 or Leave_GN7V-61153

595. RXN-14047
   citrate → D-threo-isocitrate  (cytosol)
   Genes: Leave_GN7V-65505 or Leave_GN7V-65581 or Leave_GN7V-66543 or Leave_GN7V-66916 or Leave_GN7V-60027 or Leave_GN7V-52038 or Leave_GN7V-56776 or Leave_GN7V-58050 or Leave_GN7V-55513 or Leave_GN7V-42623 or Leave_GN7V-46281 or Leave_GN7V-54208 or Leave_GN7V-56050 or Leave_GN7V-58920

596. RXN-14301
   MET c → H+ + methanethiol + (2Z)-2-aminobut-2-enoate  (cytosol)
   Genes: Leave_GN7V-46373 or Leave_GN7V-57871 or Leave_GN7V-42135 or Leave_GN7V-64903 or Leave_GN7V-66305

597. RXN-15121
   (2Z)-2-aminobut-2-enoate → 2-iminobutanoate  (cytosol)

598. RXN-15125
   SER c → H+ + H2O + 2-aminoprop-2-enoate  (cytosol)
   Genes: Leave_GN7V-64301 or Leave_GN7V-57026

599. RXN-15124
   2-aminoprop-2-enoate → 2-iminopropanoate  (cytosol)

600. RXN-969
   oxygen + GLYCOLLATE x → GLYOX x + hydrogen peroxide  (peroxisome)

601. dihydroorotate dehydrogenase
   DI-H-OROTATE c + an ubiquinone → an ubiquinol + OROTATE c  (cytosol)
   Genes: Leave_GN7V-51930 or Leave_GN7V-62675

602. RXNQT-4305 c
   L-GAMMA-GLUTAMYLCYSTEINE c → L-cysteine + 5-OXOPROLINE c  (cytosol)

603. Stearate_ACT
   CoA + ATP + stearate → diphosphate + AMP + stearoyl-CoA  (cytosol)

604. THYMIDYLATESYN-RXN m
   DUMP m + METHYLENE-THF m → 7,8-dihydrofolate monoglutamate + TMP m  (mitochondrion)
   Genes: Leave_GN7V-54769 or Leave_GN7V-59039 or Leave_GN7V-62268 or Leave_GN7V-62526 or Leave_G-7081

605. DIHYDROFOLATEREDUCT-RXN
   H+ + 7,8-dihydrofolate monoglutamate + NADPH m → NADP m + THF m  (mitochondrion)
   Genes: Leave_G-7081 or Leave_GN7V-65138 or Leave_GN7V-66144 or Leave_GN7V-67142 or Leave_GN7V-62526 or Leave_GN7V-59039 or Leave_GN7V-54769 or Leave_GN7V-62268 or Leave_G-7081

606. ISOCITDEH-RXN
   D-threo-isocitrate + NADP m ⇌ CO2 + 2-oxoglutarate + NADPH m  (mitochondrion)
   Genes: Leave_GN7V-41191 or Leave_GN7V-41964 or Leave_GN7V-49349 or Leave_GN7V-50896 or Leave_GN7V-54368 or Leave_GN7V-59138

607. 2-oxoglutarate dehydrogenase complex
   NAD+ + CoA + 2-oxoglutarate → NADH + CO2 + succinyl-CoA  (mitochondrion)

608. SUCCCOASYN-RXN
   CoA + succinate + ATP ⇌ succinyl-CoA + ADP + phosphate  (mitochondrion)
   Genes: Leave_GN7V-46446 or Leave_GN7V-46353 or Leave_GN7V-63451 or Leave_GN7V-42688 or Leave_GN7V-64990 or Leave_GN7V-66676

609. GABATRANSAM-RXN
   2-oxoglutarate + 4-AMINO-BUTYRATE m → L-glutamate + succinate semialdehyde  (mitochondrion)
   Genes: Leave_GN7V-44898 or Leave_GN7V-43999 or Leave_GN7V-42516

610. GLUTAMATE-DEHYDROGENASE-RXN
   NAD+ + H2O + L-glutamate → H+ + NADH + 2-oxoglutarate + ammonium  (mitochondrion)
   Genes: Leave_GN7V-53809 or Leave_GN7V-45912 or Leave_GN7V-63547 or Leave_GN7V-50276 or Leave_GN7V-42302 or Leave_GN7V-61333 or Leave_GN7V-43745 or Leave_GN7V-63988

611. Ornithine--oxo-glutarate aminotransferase
   2-oxoglutarate + L-ornithine ⇌ L-glutamate + L-glutamate-5-semialdehyde  (mitochondrion)

612. GLUTAMINESYN-RXN
   ATP + L-glutamate + ammonium → H+ + ADP + phosphate + L-glutamine  (mitochondrion)
   Genes: Leave_GN7V-47920 or Leave_GN7V-50185 or Leave_GN7V-50283 or Leave_GN7V-53236 or Leave_GN7V-55666 or Leave_GN7V-56667 or Leave_GN7V-56833 or Leave_GN7V-56947 or Leave_GN7V-57534 or Leave_GN7V-60144 or Leave_GN7V-61211 or Leave_GN7V-61885 or Leave_GN7V-63540 or Leave_GN7V-63589

613. 1.10.2.2-RXN
   2 H+ + 2 an oxidized c-type cytochrome + an ubiquinol → 4 Pumped-PROTON m + an ubiquinone + 2 a reduced c-type cytochrome  (mitochondrion)
   Genes: Leave_GN7V-62533 or Leave_GN7V-58054 or Leave_GN7V-56641 or Leave_GN7V-50242 or Leave_GN7V-58854 or Leave_GN7V-58656 or Leave_GN7V-65609

614. CYTOCHROME-C-OXIDASE-RXN
   8 H+ + 4 a reduced c-type cytochrome + OXYGEN-MOLECULE m → 4 Pumped-PROTON m + 4 an oxidized c-type cytochrome + 2 H2O  (mitochondrion)
   Genes: Leave_GN7V-64745 or Leave_GN7V-64942 or Leave_GN7V-65492 or Leave_GN7V-66112 or Leave_GN7V-66335 or Leave_GN7V-66408 or Leave_GN7V-67132 or Leave_GN7V-40494 or Leave_GN7V-43583 or Leave_GN7V-44134 or Leave_GN7V-48949 or Leave_GN7V-52361 or Leave_GN7V-55853 or Leave_GN7V-57584 or Leave_GN7V-58965 or Leave_GN7V-61741

615. L-galactonolactone dehydrogenase
   2 an oxidized c-type cytochrome + L-galactono-1,4-lactone → 3 H+ + 2 a reduced c-type cytochrome + L-ascorbate  (mitochondrion)
   Genes: Leave_GN7V-51519 or Leave_GN7V-60364

616. GLUTARYL-COA-DEHYDROG-RXN m
   H+ + GLUTARYL-COA m + FAD → FADH2 + GLUTACONYL-COA m  (mitochondrion)

617. FAD
   an ubiquinone + FADH2 → H+ + an ubiquinol + FAD  (mitochondrion)

618. MALATE-DEH-RXN
   NAD+ + (S)-malate ⇌ H+ + NADH + OXALACETIC ACID m  (mitochondrion)
   Genes: Leave_GN7V-64411 or Leave_GN7V-63744 or Leave_GN7V-62670 or Leave_GN7V-61234 or Leave_GN7V-60222 or Leave_GN7V-58493 or Leave_GN7V-55246 or Leave_GN7V-52413 or Leave_GN7V-51674 or Leave_GN7V-43584 or Leave_GN7V-43515 or Leave_GN7V-41749 or Leave_GN7V-41749 or Leave_GN7V-43515 or Leave_GN7V-43584 or Leave_GN7V-51674 or Leave_GN7V-52413 or Leave_GN7V-55246 or Leave_GN7V-58493 or Leave_GN7V-60222 or Leave_GN7V-61234 or Leave_GN7V-62670 or Leave_GN7V-63744 or Leave_GN7V-64411

619. CITSYN-RXN
   OXALACETIC ACID m + H2O + acetyl-CoA → H+ + CoA + citrate  (mitochondrion)
   Genes: Leave_GN7V-42225 or Leave_GN7V-43588 or Leave_GN7V-44230 or Leave_GN7V-52388 or Leave_GN7V-58812 or Leave_GN7V-61844

620. citrate dehydratase
   citrate ⇌ cis-aconitate + H2O  (mitochondrion)
   Genes: Leave_GN7V-65505 or Leave_GN7V-65581 or Leave_GN7V-66543 or Leave_GN7V-66916 or Leave_GN7V-42623 or Leave_GN7V-46281 or Leave_GN7V-52038 or Leave_GN7V-54208 or Leave_GN7V-55513 or Leave_GN7V-56050 or Leave_GN7V-56776 or Leave_GN7V-58050 or Leave_GN7V-58920 or Leave_GN7V-60027

621. cis-aconitate hydratase
   cis-aconitate + H2O → D-threo-isocitrate  (mitochondrion)
   Genes: Leave_GN7V-52038 or Leave_GN7V-58050 or Leave_GN7V-56776 or Leave_GN7V-60027 or Leave_GN7V-42623 or Leave_GN7V-55513 or Leave_GN7V-65505 or Leave_GN7V-65581 or Leave_GN7V-66543 or Leave_GN7V-66916 or Leave_GN7V-46281 or Leave_GN7V-54208 or Leave_GN7V-56050 or Leave_GN7V-58920

622. ISOCITRATE-DEHYDROGENASE-NAD+-RXN
   NAD+ + D-threo-isocitrate → NADH + CO2 + 2-oxoglutarate  (mitochondrion)
   Genes: Leave_GN7V-46777 or Leave_GN7V-50461 or Leave_GN7V-50577 or Leave_GN7V-53572 or Leave_GN7V-59720 or Leave_GN7V-63534

623. ARGINASE-RXN
   H2O + L-arginine → L-ornithine + UREA m  (mitochondrion)
   Genes: Leave_GN7V-63421 or Leave_GN7V-54595 or Leave_GN7V-48245 or Leave_GN7V-57759

624. FUMHYDR-RXN
   H2O + fumarate → (S)-malate  (mitochondrion)
   Genes: Leave_GN7V-66579 or Leave_GN7V-57502 or Leave_GN7V-60779 or Leave_GN7V-63142

625. acetaldehyde dehydrogenase (NAD+)
   NAD+ + H2O + ACETALD m → 2 H+ + NADH + acetate  (mitochondrion)
   Genes: Leave_GN7V-61820 or Leave_GN7V-52123 or Leave_GN7V-51587 or Leave_GN7V-51236 or Leave_GN7V-44597 or Leave_GN7V-60209 or Leave_GN7V-61964 or Leave_GN7V-49137 or Leave_GN7V-43049

626. ACTCOA
   3-KETOBUTYRATE m + acetyl-CoA ⇌ ACETOACETYL-COA m + acetate  (mitochondrion)

627. ACETYL-COA-ACETYLTRANSFER-RXN
   2 acetyl-CoA ⇌ CoA + ACETOACETYL-COA m  (mitochondrion)
   Genes: Leave_GN7V-51440 or Leave_GN7V-48250 or Leave_GN7V-47291 or Leave_GN7V-40728

628. NADH-DEHYDROG-A-RXN
   5 H+ + NADH + an ubiquinone → NAD+ + 4 Pumped-PROTON m + an ubiquinol  (mitochondrion)
   Genes: Leave_GN7V-61469 or Leave_GN7V-43324 or Leave_GN7V-51945 or Leave_GN7V-53195 or Leave_GN7V-51519 or Leave_GN7V-60364 or Leave_GN7V-64605 or Leave_GN7V-64651 or Leave_GN7V-64700 or Leave_GN7V-64736 or Leave_GN7V-64766 or Leave_GN7V-64956 or Leave_GN7V-65924 or Leave_GN7V-66134 or Leave_GN7V-66148 or Leave_GN7V-66244 or Leave_GN7V-66433 or Leave_GN7V-66604 or Leave_GN7V-66760 or Leave_GN7V-66990 or Leave_GN7V-67019 or Leave_GN7V-67251 or Leave_GN7V-41811 or Leave_GN7V-41976 or Leave_GN7V-42149 or Leave_GN7V-42166 or Leave_GN7V-42450 or Leave_GN7V-42641 or Leave_GN7V-42824 or Leave_GN7V-42862 or Leave_GN7V-43091 or Leave_GN7V-43140 or Leave_GN7V-44101 or Leave_GN7V-44337 or Leave_GN7V-44580 or Leave_GN7V-44741 or Leave_GN7V-44991 or Leave_GN7V-45258 or Leave_GN7V-45525 or Leave_GN7V-45899 or Leave_GN7V-46053 or Leave_GN7V-46084 or Leave_GN7V-46600 or Leave_GN7V-47457 or Leave_GN7V-47583 or Leave_GN7V-48293 or Leave_GN7V-48671 or Leave_GN7V-50341 or Leave_GN7V-51214 or Leave_GN7V-51373 or Leave_GN7V-52547 or Leave_GN7V-52715 or Leave_GN7V-52918 or Leave_GN7V-53909 or Leave_GN7V-53974 or Leave_GN7V-54144 or Leave_GN7V-55921 or Leave_GN7V-56269 or Leave_GN7V-56512 or Leave_GN7V-56885 or Leave_GN7V-57916 or Leave_GN7V-57946 or Leave_GN7V-58072 or Leave_GN7V-58407 or Leave_GN7V-58677 or Leave_GN7V-59238 or Leave_GN7V-59241 or Leave_GN7V-60934 or Leave_GN7V-60939 or Leave_GN7V-60949 or Leave_GN7V-61421 or Leave_GN7V-62106 or Leave_GN7V-62157 or Leave_GN7V-62370 or Leave_GN7V-62485 or Leave_GN7V-62486 or Leave_GN7V-62658 or Leave_GN7V-62792 or Leave_GN7V-63210 or Leave_GN7V-63566 or Leave_GN7V-63732 or Leave_GN7V-63803 or Leave_GN7V-64124 or Leave_GN7V-64210

629. 2-KETO-ADIPATE-DEHYDROG-RXN m
   NAD+ + CoA + 2K-ADIPATE m → NADH + CO2 + GLUTARYL-COA m  (mitochondrion)

630. dihydrolipoyl dehydrogenase
   NAD+ + Enzyme-N6-dihydrolipoyl-L-lysine m → H+ + NADH + Enzyme-N6-lipoyl-L-lysine m  (mitochondrion)
   Genes: Leave_GN7V-66877

631. RXN0-1134
   H+ + pyruvate + Enzyme-N6-lipoyl-L-lysine m → CO2 + Enzyme-N6-S-acetyldihydrolipoyl-L-lysine m  (mitochondrion)
   Genes: Leave_GN7V-66878 or Leave_GN7V-40604 or Leave_GN7V-41167 or Leave_GN7V-42546 or Leave_GN7V-42893 or Leave_GN7V-43790 or Leave_GN7V-47748 or Leave_GN7V-53347 or Leave_GN7V-55230 or Leave_GN7V-58083 or Leave_GN7V-60183 or Leave_GN7V-60989 or Leave_GN7V-61290 or Leave_GN7V-61487 or Leave_GN7V-62290 or Leave_GN7V-63345 or Leave_GN7V-63509

632. RXN0-1133
   CoA + Enzyme-N6-S-acetyldihydrolipoyl-L-lysine m → acetyl-CoA + Enzyme-N6-dihydrolipoyl-L-lysine m  (mitochondrion)
   Genes: Leave_GN7V-60478 or Leave_GN7V-57659 or Leave_GN7V-63380 or Leave_GN7V-62858 or Leave_GN7V-56825 or Leave_GN7V-54436 or Leave_GN7V-41574 or Leave_GN7V-47075

633. SERINE-O-ACETTRAN-RXN
   acetyl-CoA + SER m → CoA + O-acetyl-L-serine  (mitochondrion)
   Genes: Leave_GN7V-44308 or Leave_GN7V-44907 or Leave_GN7V-51161 or Leave_GN7V-52357 or Leave_GN7V-53129 or Leave_GN7V-54891 or Leave_GN7V-55149 or Leave_GN7V-57443 or Leave_GN7V-62125 or Leave_GN7V-63283 or Leave_GN7V-63617 or Leave_GN7V-63880

634. ACSERLY-RXN
   O-acetyl-L-serine + HS m → H+ + acetate + CYS m  (mitochondrion)
   Genes: Leave_GN7V-50667 or Leave_GN7V-42479 or Leave_GN7V-51730 or Leave_GN7V-63511 or Leave_GN7V-57535 or Leave_GN7V-44668 or Leave_GN7V-56155 or Leave_GN7V-49692 or Leave_GN7V-42488 or Leave_GN7V-63010 or Leave_GN7V-52588 or Leave_GN7V-63498 or Leave_GN7V-47216 or Leave_GN7V-42587 or Leave_GN7V-47574 or Leave_GN7V-54571 or Leave_GN7V-56201 or Leave_GN7V-48837 or Leave_GN7V-58988

635. SPONTPRO-RXN
   H+ + H2O + (S)-1-pyrroline-5-carboxylate ⇌ L-glutamate-5-semialdehyde  (mitochondrion)

636. succinate semialdehyde dehydrogenase
   NAD+ + H2O + succinate semialdehyde → 2 H+ + NADH + succinate  (mitochondrion)
   Genes: Leave_GN7V-65511 or Leave_GN7V-41607 or Leave_GN7V-44690 or Leave_GN7V-45074 or Leave_GN7V-49336 or Leave_GN7V-61017

637. SUCCINATE-DEHYDROGENASE-UBIQUINONE-RXN
   an ubiquinone + succinate → an ubiquinol + fumarate  (mitochondrion)
   Genes: Leave_GN7V-65585 or Leave_GN7V-66774 or Leave_GN7V-66813 or Leave_GN7V-66886 or Leave_GN7V-40883 or Leave_GN7V-41030 or Leave_GN7V-41904 or Leave_GN7V-43189 or Leave_GN7V-43280 or Leave_GN7V-44584 or Leave_GN7V-49820 or Leave_GN7V-51034 or Leave_GN7V-54196 or Leave_GN7V-59074 or Leave_GN7V-63624

638. Mitochondrial ATP Synthase
   10 Pumped-PROTON m + 3 ADP + 3 phosphate → 7 H+ + 3 H2O + 3 ATP  (mitochondrion)

639. 1.5.5.1-RXN m
   an ubiquinone + a reduced electron-transfer flavoprotein → H+ + an ubiquinol + an oxidized electron-transfer flavoprotein  (mitochondrion)
   Genes: Leave_GN7V-65935 or Leave_GN7V-43893

640. PROLINE-DEHYDROGENASE
   an oxidized electron-transfer flavoprotein + L-proline → a reduced electron-transfer flavoprotein + (S)-1-pyrroline-5-carboxylate  (mitochondrion)

641. UDPKIN-RXN
   UDP + ATP → ADP + UTP c  (cytosol)
   Genes: Leave_GN7V-52215 or Leave_GN7V-45814 or Leave_GN7V-63860 or Leave_GN7V-56959

642. RXN-14325
   ATP + UTP c + ammonium → 2 H+ + phosphate + ADP + CTP c  (cytosol)

643. UDPKIN-RXN
   ATP + UDP → ADP + UTP p  (plastid)
   Genes: Leave_GN7V-52215 or Leave_GN7V-45814 or Leave_GN7V-63860 or Leave_GN7V-56959

644. TRS_NITRATE
   nitrate (Root_NITRATE[c]) → nitrate (Leave_NITRATE[c])  (cytosol)

645. TRS_SULFATE
   sulfate (Root_SULFATE[c]) → sulfate (Leave_SULFATE[c])  (cytosol)

646. TRS_MG+2
   MG+2 c (Root_MG+2[c]) → MG+2 c (Leave_MG+2[c])  (cytosol)

647. TRS_FE+2
   Root_FE+2 → Leave_FE+2  (cytosol)

648. TRS_Pi
   phosphate (Root_Pi[c]) → phosphate (Leave_Pi[c])  (cytosol)

649. TRS_CO+2
   Root_CO+2 → Leave_CO+2  (cytosol)

650. TRS_CPD-3
   molybdate (Root_CPD-3[c]) → molybdate (Leave_CPD-3[c])  (cytosol)

651. TSR_SER
   SER c (Leave_SER[c]) → SER c (Root_SER[c])  (cytosol)

652. TSR_GLY
   GLY c (Leave_GLY[c]) → GLY c (Root_GLY[c])  (cytosol)

653. TSR_THR
   THR c (Leave_THR[c]) → THR c (Root_THR[c])  (cytosol)

654. TSR_VAL
   VAL c (Leave_VAL[c]) → VAL c (Root_VAL[c])  (cytosol)

655. TSR_ILE
   ILE c (Leave_ILE[c]) → ILE c (Root_ILE[c])  (cytosol)

656. TSR_LEU
   LEU c (Leave_LEU[c]) → LEU c (Root_LEU[c])  (cytosol)

657. TSR_LYS
   L-lysine (Leave_LYS[c]) → L-lysine (Root_LYS[c])  (cytosol)

658. TSR_HIS
   L-histidine (Leave_HIS[c]) → L-histidine (Root_HIS[c])  (cytosol)

659. GMP-SYN-NH3-RXN
   ATP + ammonium + XMP → 2 H+ + diphosphate + GMP + AMP  (cytosol)

660. GUANYL-KIN-RXN
   ATP + GMP → ADP + GDP  (cytosol)
   Genes: Leave_GN7V-66692 or Leave_GN7V-40631 or Leave_GN7V-50096 or Leave_GN7V-50294 or Leave_GN7V-50818 or Leave_GN7V-56129 or Leave_GN7V-56831

661. TYROSINE--TRNA-LIGASE-RXN
   ATP + TYR c + TYR-tRNAs c → diphosphate + AMP + L-tyrosyl-tRNAtyr  (cytosol)
   Genes: Leave_GN7V-44563 or Leave_GN7V-48437 or Leave_GN7V-52011 or Leave_GN7V-53270 or Leave_GN7V-58980